Pathway: alpha-Linolenic acid metabolism - Staphylococcus aureus subsp. aureus MSSA476 (MSSA)
KEGG pathway sas00592
Organism: Staphylococcus aureus subsp. aureus MSSA476 (MSSA) (Prokaryotes > Bacteria > Bacilli > Staphylococcus)
Genes are placed on KEGG's reference pathway by orthology. The organism may not use every step.
Class: Metabolism > Lipid metabolism

[Reactions]
* 3-Oxo-OPC8-CoA => OPC6-CoA. OPC6-CoA + Acetyl-CoA <=> CoA + 3-Oxo-OPC8-CoA (R07891, EC 2.3.1.16). Catalysed by acetyl-CoA acyltransferase: SAS0207.
* 3-Oxo-OPC6-CoA => OPC4-CoA. OPC4-CoA + Acetyl-CoA <=> CoA + 3-Oxo-OPC6-CoA (R07895, EC 2.3.1.16). Catalysed by acetyl-CoA acyltransferase: SAS0207.
* 3-Oxo-OPC4-CoA => (+)-7-Isojasmonic acid CoA. (+)-7-Isojasmonic acid CoA + Acetyl-CoA <=> CoA + 3-Oxo-OPC4-CoA (R07899, EC 2.3.1.16). Catalysed by acetyl-CoA acyltransferase: SAS0207.
